A KEGG organism pathway
Organism: Corynebacterium liangguodongii (Prokaryotes > Bacteria > Actinomycetota > Corynebacterium) (part 2 of 2)
Genes are placed on KEGG's reference pathway by orthology. The organism may not use every step.

Further reactions:
  trans,trans-Farnesyl diphosphate <=> di-trans,poly-cis-Undecaprenyl diphosphate. trans,trans-Farnesyl diphosphate + 8 Isopentenyl diphosphate <=> di-trans,poly-cis-Undecaprenyl diphosphate + 8 Diphosphate (R06447, EC 2.5.1.31). Catalysed by undecaprenyl diphosphate synthase: C3E79_08175.
  Acetyl-CoA <=> Malonyl-CoA. ATP + Acetyl-CoA + HCO3- <=> ADP + Orthophosphate + Malonyl-CoA (R00742, EC 6.4.1.2). Catalysed by acetyl-CoA/propionyl-CoA/long-chain acyl-CoA carboxylase, biotin carboxylase, biotin carboxyl carrier protein: C3E79_02525, C3E79_03655.
  Acetate <=> Acetyl-CoA. ATP + Acetate + CoA <=> AMP + Diphosphate + Acetyl-CoA (R00235, EC 6.2.1.1). Catalysed by acetyl-CoA synthetase: C3E79_03750.
  Malonyl-CoA <=> Dodecanoyl-[acyl-carrier protein]. Malonyl-CoA + Acetyl-CoA <=> Dodecanoyl-[acyl-carrier protein] (R11671). Catalysed by 3-oxoacyl-[acyl-carrier protein] reductase: C3E79_07775.
  Pyruvate <=> Phosphoenolpyruvate. ATP + Pyruvate <=> ADP + Phosphoenolpyruvate (R00200, EC 2.7.1.40). Catalysed by pyruvate kinase: pyk (C3E79_07275).
  Pyruvate <=> Acetyl-CoA. Pyruvate + CoA + NAD+ <=> Acetyl-CoA + CO2 + NADH + H+ (R00209, EC 1.2.1.104). Catalysed by pyruvate dehydrogenase E1 component: aceE (C3E79_07940); dihydrolipoyl dehydrogenase: lpdA; pyruvate dehydrogenase E2 component (dihydrolipoyllysine-residue acetyltransferase): C3E79_07730.
  Oxaloacetate <=> Phosphoenolpyruvate. GTP + Oxaloacetate <=> GDP + Phosphoenolpyruvate + CO2 (R00431, EC 4.1.1.32). Catalysed by phosphoenolpyruvate carboxykinase (GTP): C3E79_10405.
  Oxaloacetate <=> Phosphoenolpyruvate. ITP + Oxaloacetate <=> IDP + Phosphoenolpyruvate + CO2 (R00726, EC 4.1.1.32). Catalysed by phosphoenolpyruvate carboxykinase (GTP): C3E79_10405.
  L-Tyrosine <=> 3-(4-Hydroxyphenyl)pyruvate. L-Tyrosine + 2-Oxoglutarate <=> 3-(4-Hydroxyphenyl)pyruvate + L-Glutamate (R00734, EC 2.6.1.9). Catalysed by histidinol-phosphate aminotransferase: hisC, C3E79_07345.
  Isopentenyl diphosphate + Geranyl diphosphate <=> 2-cis,6-trans-Farnesyl diphosphate. Geranyl diphosphate + Isopentenyl diphosphate <=> 2-cis,6-trans-Farnesyl diphosphate + Diphosphate (R08528, EC 2.5.1.68). Catalysed by short-chain Z-isoprenyl diphosphate synthase: C3E79_03890.
  Dimethylallyl diphosphate <=> tRNA containing 6-isopentenyladenosine. Dimethylallyl diphosphate + tRNA adenine <=> Diphosphate + tRNA containing 6-isopentenyladenosine (R01122, EC 2.5.1.75). Catalysed by tRNA dimethylallyltransferase: C3E79_06535.
  Dimethylallyl diphosphate <=> 1-Hydroxy-2-methyl-2-butenyl 4-diphosphate. Dimethylallyl diphosphate + 2 Oxidized ferredoxin + H2O <=> 1-Hydroxy-2-methyl-2-butenyl 4-diphosphate + 2 Reduced ferredoxin + 2 H+ (R08210, EC 1.17.7.4). Catalysed by 4-hydroxy-3-methylbut-2-en-1-yl diphosphate reductase: C3E79_03945.
  L-Valine <=> 3-Methyl-2-oxobutanoic acid. L-Valine + Pyruvate <=> 3-Methyl-2-oxobutanoic acid + L-Alanine (R01215, EC 2.6.1.66). Catalysed by alanine-synthesizing transaminase: C3E79_09910.
  2-Oxoglutarate <=> Succinyl-CoA. 2-Oxoglutarate + CoA + NAD+ <=> Succinyl-CoA + CO2 + NADH + H+ (R08549, EC 1.2.1.105). Catalysed by dihydrolipoyl dehydrogenase: lpdA; multifunctional 2-oxoglutarate metabolism enzyme: kgd (C3E79_04305).
  L-Glutamate <=> 2-Oxoglutarate. 2 L-Glutamate + NADP+ <=> L-Glutamine + 2-Oxoglutarate + NADPH + H+ (R00114, EC 1.4.1.13). Catalysed by glutamate synthase (NADPH) large chain: C3E79_02595; glutamate synthase (NADPH) small chain: gltD (C3E79_02590).
  L-Glutamate <=> L-Glutamyl 5-phosphate. ATP + L-Glutamate <=> ADP + L-Glutamyl 5-phosphate (R00239, EC 2.7.2.11). Catalysed by glutamate 5-kinase: C3E79_08440.
  L-Glutamate <=> N-Acetyl-L-glutamate. Acetyl-CoA + L-Glutamate <=> CoA + N-Acetyl-L-glutamate (R00259, EC 2.3.1.1). Catalysed by glutamate N-acetyltransferase / amino-acid N-acetyltransferase: C3E79_05210; N-acetylglutamate synthase: C3E79_09600.
  N-Acetyl-L-glutamate <=> N-Acetyl-L-glutamate 5-phosphate. ATP + N-Acetyl-L-glutamate <=> ADP + N-Acetyl-L-glutamate 5-phosphate (R02649, EC 2.7.2.8). Catalysed by acetylglutamate kinase: argB (C3E79_05215).
  Uroporphyrinogen I <=> Coproporphyrinogen I. Uroporphyrinogen I <=> Coproporphyrinogen I + 4 CO2 (R04972, EC 4.1.1.37). Catalysed by uroporphyrinogen decarboxylase: C3E79_01330.
  Coproporphyrinogen III <=> Coproporphyrin III. Coproporphyrinogen III + 3 Oxygen <=> Coproporphyrin III + 3 Hydrogen peroxide (R04178, EC 1.3.3.15). Catalysed by protoporphyrinogen/coproporphyrinogen III oxidase: C3E79_01335.
  Heme <=> Heme O. Heme + H2O + trans,trans-Farnesyl diphosphate <=> Heme O + Diphosphate (R07411, EC 2.5.1.141). Catalysed by heme o synthase: C3E79_05795.
  Heme O <=> Heme A. Heme O + H2O + 2 Acceptor <=> Heme A + 2 Reduced acceptor (R07412, EC 1.17.99.9). Catalysed by heme a synthase: C3E79_05785.
  3-Phospho-D-glycerate <=> 3-Phospho-D-glyceroyl phosphate. ATP + 3-Phospho-D-glycerate <=> ADP + 3-Phospho-D-glyceroyl phosphate (R01512, EC 2.7.2.3). Catalysed by phosphoglycerate kinase: pgk (C3E79_05835).
  3-Phospho-D-glycerate <=> 3-Phosphonooxypyruvate. 3-Phospho-D-glycerate + NAD+ <=> 3-Phosphonooxypyruvate + NADH + H+ (R01513, EC 1.1.1.95). Catalysed by D-3-phosphoglycerate dehydrogenase / 2-oxoglutarate reductase: C3E79_04765.
  L-Serine <=> Pyruvate. L-Serine <=> Pyruvate + Ammonia (R00220, EC 4.3.1.17, 4.3.1.19). Catalysed by L-serine dehydratase: C3E79_06145; threonine dehydratase: C3E79_07425.
  L-Serine <=> O-Phospho-L-serine. O-Phospho-L-serine + H2O <=> L-Serine + Orthophosphate (R00582, EC 3.1.3.3). Catalysed by phosphoserine phosphatase: serB (C3E79_08895).
  O-Phospho-L-serine <=> 3-Phosphonooxypyruvate. O-Phospho-L-serine + 2-Oxoglutarate <=> 3-Phosphonooxypyruvate + L-Glutamate (R04173, EC 2.6.1.52). Catalysed by phosphoserine aminotransferase: serC (C3E79_03255).
  L-Cystathionine <=> L-Homocysteine. L-Cystathionine + H2O <=> L-Homocysteine + Ammonia + Pyruvate (R01286, EC 4.4.1.13). Catalysed by cysteine-S-conjugate beta-lyase: C3E79_08280.
  2-(2'-Methylthio)ethylmalic acid <=> 3-(2'-Methylthio)ethylmalic acid (R08620, EC 4.2.1.170). Catalysed by 3-isopropylmalate/(R)-2-methylmalate dehydratase large subunit: leuC.
  2-Oxo-5-methylthiopentanoic acid <=> Homomethionine. 2-Oxo-5-methylthiopentanoic acid + L-Amino acid <=> Homomethionine + 2-Oxo acid (R08622, EC 2.6.1.-). Catalysed by branched-chain amino acid aminotransferase: C3E79_07715.
  L-Homocysteine <=> L-Methionine. 5-Methyltetrahydropteroyltri-L-glutamate + L-Homocysteine <=> Tetrahydropteroyltri-L-glutamate + L-Methionine (R04405, EC 2.1.1.14). Catalysed by 5-methyltetrahydropteroyltriglutamate--homocysteine methyltransferase: C3E79_00175.
  D-Glycerate <=> 2-Phospho-D-glycerate. D-Glycerate + ATP <=> 2-Phospho-D-glycerate + ADP (R08572, EC 2.7.1.165). Catalysed by glycerate 2-kinase: C3E79_07105.
  2-Phospho-D-glycerate <=> Phosphoenolpyruvate. 2-Phospho-D-glycerate <=> Phosphoenolpyruvate + H2O (R00658, EC 4.2.1.11). Catalysed by enolase 1/2/3: C3E79_08065.
  2-Phospho-D-glycerate <=> 3-Phospho-D-glycerate (R01518, EC 5.4.2.11). Catalysed by 2,3-bisphosphoglycerate-dependent phosphoglycerate mutase: gpmA (C3E79_01240).
  Ammonia <=> L-Glutamine. L-Glutamine + H2O <=> L-Glutamate + Ammonia (R00256, EC 3.5.1.2, 6.3.5.5). Catalysed by glutaminase: C3E79_00260; carbamoyl-phosphate synthase large subunit: carB; carbamoyl-phosphate synthase small subunit: C3E79_05950; phosphoribosylformylglycinamidine synthase subunit PurQ / glutaminase: C3E79_09155.
  L-Proline <=> (S)-1-Pyrroline-5-carboxylate. L-Proline + NAD+ <=> (S)-1-Pyrroline-5-carboxylate + NADH + H+ (R01248, EC 1.5.1.2). Catalysed by pyrroline-5-carboxylate reductase: proC (C3E79_01270).
  L-Proline <=> (S)-1-Pyrroline-5-carboxylate. L-Proline + NADP+ <=> (S)-1-Pyrroline-5-carboxylate + NADPH + H+ (R01251, EC 1.5.1.2). Catalysed by pyrroline-5-carboxylate reductase: proC.
  ATP + Glycerol <=> ADP + sn-Glycerol 3-phosphate (R00847, EC 2.7.1.30). Catalysed by glycerol kinase: glpK (C3E79_10530).
  Links sn-Glycerol 3-phosphate and Glycerol. sn-Glycerol 3-phosphate + H2O <=> Glycerol + Orthophosphate (R00841, EC 3.1.3.21). Catalysed by glycerol-1-phosphatase: C3E79_05275.
  Phosphatidate <=> CDP-diacylglycerol. CTP + Phosphatidate <=> Diphosphate + CDP-diacylglycerol (R01799, EC 2.7.7.41). Catalysed by phosphatidate cytidylyltransferase: C3E79_06930.
  Phosphatidate <=> 1-Acyl-sn-glycerol 3-phosphate. Phosphatidate + CoA <=> 1-Acyl-sn-glycerol 3-phosphate + Acyl-CoA (R02241, EC 2.3.1.51). Catalysed by 1-acyl-sn-glycerol-3-phosphate acyltransferase: C3E79_07640.
  1,2-Diacyl-sn-glycerol <=> Phosphatidate. ATP + 1,2-Diacyl-sn-glycerol <=> ADP + Phosphatidate (R02240, EC 2.7.1.107). Catalysed by diacylglycerol kinase (ATP): C3E79_05360.
  Links Triacylglycerol and 1,2-Diacyl-sn-glycerol. Triacylglycerol + CoA <=> 1,2-Diacyl-sn-glycerol + Acyl-CoA (R02251, EC 2.3.1.20). Catalysed by diacylglycerol O-acyltransferase / trehalose O-mycolyltransferase / mycolyltransferase Ag85: C3E79_10485.
  ADP <=> ATP. ATP + NDP <=> ADP + Nucleoside triphosphate (R00331, EC 2.7.4.6). Catalysed by nucleoside-diphosphate kinase: C3E79_08475.
  L-Glutamate 5-semialdehyde <=> L-Glutamyl 5-phosphate. L-Glutamate 5-semialdehyde + Orthophosphate + NADP+ <=> L-Glutamyl 5-phosphate + NADPH + H+ (R03313, EC 1.2.1.41). Catalysed by glutamate-5-semialdehyde dehydrogenase: C3E79_08435.
  N-Acetyl-L-glutamate 5-semialdehyde <=> N-Acetyl-L-glutamate 5-phosphate. N-Acetyl-L-glutamate 5-semialdehyde + Orthophosphate + NADP+ <=> N-Acetyl-L-glutamate 5-phosphate + NADPH + H+ (R03443, EC 1.2.1.38). Catalysed by N-acetyl-gamma-glutamyl-phosphate reductase: C3E79_05205.
  sn-Glycerol 3-phosphate <=> Glycerone phosphate. sn-Glycerol 3-phosphate + NAD+ <=> Glycerone phosphate + NADH + H+ (R00842, EC 1.1.1.94). Catalysed by glycerol-3-phosphate dehydrogenase (NAD(P)+): C3E79_04910.
  sn-Glycerol 3-phosphate <=> Glycerone phosphate. sn-Glycerol 3-phosphate + NADP+ <=> Glycerone phosphate + NADPH + H+ (R00844, EC 1.1.1.94). Catalysed by glycerol-3-phosphate dehydrogenase (NAD(P)+): C3E79_04910.
  D-Ribulose 5-phosphate <=> D-Xylulose 5-phosphate (R01529, EC 5.1.3.1). Catalysed by ribulose-phosphate 3-epimerase: rpe (C3E79_05890).
  2-Polyprenyl-6-methoxy-1,4-benzoquinone <=> 2-Polyprenyl-3-methyl-6-methoxy-1,4-benzoquinone. 2-Polyprenyl-6-methoxy-1,4-benzoquinone + S-Adenosyl-L-methionine <=> 2-Polyprenyl-3-methyl-6-methoxy-1,4-benzoquinone + S-Adenosyl-L-homocysteine (R08774). Catalysed by demethylmenaquinone methyltransferase / 2-methoxy-6-polyprenyl-1,4-benzoquinol methylase: C3E79_01530.
  D-Fructose 6-phosphate <=> D-Fructose 1,6-bisphosphate. ATP + D-Fructose 6-phosphate <=> ADP + D-Fructose 1,6-bisphosphate (R00756, EC 2.7.1.11). Catalysed by ATP-dependent phosphofructokinase / diphosphate-dependent phosphofructokinase: C3E79_04675.
  D-Fructose 1,6-bisphosphate <=> Glycerone phosphate + D-Glyceraldehyde 3-phosphate (R01068, EC 4.1.2.13). Catalysed by fructose-bisphosphate aldolase, class II: C3E79_01405, C3E79_09705.
  D-Glyceraldehyde 3-phosphate <=> Glycerone phosphate (R01015, EC 5.3.1.1). Catalysed by triosephosphate isomerase (TIM): C3E79_05830.
  D-Glyceraldehyde 3-phosphate <=> 3-Phospho-D-glyceroyl phosphate. D-Glyceraldehyde 3-phosphate + Orthophosphate + NAD+ <=> 3-Phospho-D-glyceroyl phosphate + NADH + H+ (R01061, EC 1.2.1.12). Catalysed by glyceraldehyde 3-phosphate dehydrogenase (phosphorylating): C3E79_03685, gap (C3E79_05840).
  D-Glyceraldehyde 3-phosphate + D-Fructose 6-phosphate <=> D-Erythrose 4-phosphate + D-Xylulose 5-phosphate. D-Fructose 6-phosphate + D-Glyceraldehyde 3-phosphate <=> D-Erythrose 4-phosphate + D-Xylulose 5-phosphate (R01067, EC 2.2.1.1). Catalysed by transketolase: C3E79_05800.
  D-Glyceraldehyde 3-phosphate + Sedoheptulose 7-phosphate <=> D-Xylulose 5-phosphate + D-Ribose 5-phosphate. Sedoheptulose 7-phosphate + D-Glyceraldehyde 3-phosphate <=> D-Ribose 5-phosphate + D-Xylulose 5-phosphate (R01641, EC 2.2.1.1). Catalysed by transketolase: C3E79_05800.
  D-Ribose 5-phosphate <=> 5-Phospho-alpha-D-ribose 1-diphosphate. ATP + D-Ribose 5-phosphate <=> AMP + 5-Phospho-alpha-D-ribose 1-diphosphate (R01049, EC 2.7.6.1). Catalysed by ribose-phosphate pyrophosphokinase: C3E79_03810.
  D-Ribose 5-phosphate <=> D-Ribulose 5-phosphate (R01056, EC 5.3.1.6). Catalysed by ribose 5-phosphate isomerase B: C3E79_08635.
  D-Glyceraldehyde 3-phosphate + Sedoheptulose 7-phosphate <=> D-Erythrose 4-phosphate + D-Fructose 6-phosphate. Sedoheptulose 7-phosphate + D-Glyceraldehyde 3-phosphate <=> D-Erythrose 4-phosphate + D-Fructose 6-phosphate (R08575, EC 2.2.1.2). Catalysed by transaldolase: tal (C3E79_05805).
  D-Fructose 6-phosphate <=> D-Fructose 1,6-bisphosphate. D-Fructose 1,6-bisphosphate + H2O <=> D-Fructose 6-phosphate + Orthophosphate (R00762, EC 3.1.3.11). Catalysed by fructose-1,6-bisphosphatase II: glpX (C3E79_03925).
  D-Fructose 6-phosphate <=> D-Fructose 1,6-bisphosphate. Diphosphate + D-Fructose 6-phosphate <=> Orthophosphate + D-Fructose 1,6-bisphosphate (R00764, EC 2.7.1.90). Catalysed by ATP-dependent phosphofructokinase / diphosphate-dependent phosphofructokinase: C3E79_04675.
  2-Oxoadipate <=> Glutaryl-CoA. 2-Oxoadipate + CoA + NAD+ <=> Glutaryl-CoA + CO2 + NADH + H+ (R01933, EC 1.2.1.-). Catalysed by dihydrolipoyl dehydrogenase: lpdA.
  Glutaryl-CoA <=> Crotonoyl-CoA. Glutaryl-CoA + Electron-transferring flavoprotein <=> Crotonoyl-CoA + Reduced electron-transferring flavoprotein + CO2 (R02488, EC 1.3.8.6). Catalysed by glutaryl-CoA dehydrogenase: C3E79_03760, C3E79_08105, C3E79_08485, C3E79_08490, C3E79_08500, C3E79_11015.
  Indole <=> L-Tryptophan. L-Serine + Indole <=> L-Tryptophan + H2O (R00674, EC 4.2.1.20). Catalysed by tryptophan synthase alpha chain: C3E79_11090; tryptophan synthase beta chain: trpB.
  Propanoyl-CoA <=> (S)-Methylmalonyl-CoA. ATP + Propanoyl-CoA + HCO3- <=> ADP + Orthophosphate + (S)-Methylmalonyl-CoA (R01859, EC 6.4.1.3). Catalysed by acetyl-CoA/propionyl-CoA/long-chain acyl-CoA carboxylase, biotin carboxylase, biotin carboxyl carrier protein: C3E79_02525, C3E79_03655; propionyl-CoA/long-chain acyl-CoA carboxylase carboxyl transferase subunit: C3E79_02560, C3E79_02630; acyl-CoA carboxylase epsilon subunit: C3E79_02555.
  Prephenate <=> 3-(4-Hydroxyphenyl)pyruvate. Prephenate + NAD+ <=> 3-(4-Hydroxyphenyl)pyruvate + CO2 + NADH + H+ (R01728, EC 1.3.1.12). Catalysed by prephenate dehydrogenase: C3E79_00620.
  Isocitrate <=> Oxalosuccinate. Isocitrate + NADP+ <=> Oxalosuccinate + NADPH + H+ (R01899, EC 1.1.1.42). Catalysed by isocitrate dehydrogenase: C3E79_02390.
  Oxalosuccinate <=> 2-Oxoglutarate. Oxalosuccinate <=> 2-Oxoglutarate + CO2 (R00268, EC 1.1.1.42). Catalysed by isocitrate dehydrogenase: C3E79_02390.
  (S)-Malate <=> Oxaloacetate. (S)-Malate + Quinone <=> Oxaloacetate + Hydroquinone (R00361, EC 1.1.5.4). Catalysed by malate dehydrogenase (quinone): mqo (C3E79_06880).
  (S)-Malate <=> Fumarate. (S)-Malate <=> Fumarate + H2O (R01082, EC 4.2.1.2). Catalysed by fumarate hydratase, class II: aspA (C3E79_03920).
  D-Glucose 1-phosphate <=> alpha-D-Glucose 6-phosphate (R00959, EC 5.4.2.2). Catalysed by phosphoglucomutase: C3E79_08975.
  alpha-D-Glucose 6-phosphate <=> beta-D-Glucose 6-phosphate (R02739, EC 5.3.1.9). Catalysed by glucose-6-phosphate isomerase: C3E79_03425.
  beta-D-Glucose 6-phosphate <=> D-Glucono-1,5-lactone 6-phosphate. beta-D-Glucose 6-phosphate + NADP+ <=> D-Glucono-1,5-lactone 6-phosphate + NADPH + H+ (R02736, EC 1.1.1.363, 1.1.1.49). Catalysed by glucose-6-phosphate 1-dehydrogenase: C3E79_05810.
  D-Glucono-1,5-lactone 6-phosphate <=> 6-Phospho-D-gluconate. D-Glucono-1,5-lactone 6-phosphate + H2O <=> 6-Phospho-D-gluconate (R02035, EC 3.1.1.31). Catalysed by 6-phosphogluconolactonase: pgl (C3E79_05820).
  6-Phospho-D-gluconate <=> D-Ribulose 5-phosphate. 6-Phospho-D-gluconate + NADP+ <=> D-Ribulose 5-phosphate + CO2 + NADPH + H+ (R01528, EC 1.1.1.44). Catalysed by 6-phosphogluconate dehydrogenase: C3E79_05415.
  6-Phospho-D-gluconate <=> D-Ribulose 5-phosphate. 6-Phospho-D-gluconate + NAD+ <=> D-Ribulose 5-phosphate + CO2 + NADH + H+ (R10221, EC 1.1.1.343). Catalysed by 6-phosphogluconate dehydrogenase: C3E79_05415.
  beta-D-Glucose 6-phosphate <=> D-Glucono-1,5-lactone 6-phosphate. beta-D-Glucose 6-phosphate + NAD+ <=> D-Glucono-1,5-lactone 6-phosphate + NADH + H+ (R10907, EC 1.1.1.363). Catalysed by glucose-6-phosphate 1-dehydrogenase: C3E79_05810.
  alpha-D-Glucose 6-phosphate <=> beta-D-Fructose 6-phosphate (R02740, EC 5.3.1.9). Catalysed by glucose-6-phosphate isomerase: C3E79_03425.
  alpha-D-Glucose 6-phosphate <=> D-Fructose 6-phosphate (R13199, EC 5.3.1.9). Catalysed by glucose-6-phosphate isomerase: C3E79_03425.
  D-Glucose 1-phosphate <=> D-Glucose 6-phosphate (R08639, EC 5.4.2.2). Catalysed by phosphoglucomutase: C3E79_08975.
  D-Glucose 6-phosphate <=> D-Glucose. ATP + D-Glucose <=> ADP + D-Glucose 6-phosphate (R00299, EC 2.7.1.2). Catalysed by glucokinase: C3E79_01425, C3E79_07645.
  D-Glucose 6-phosphate <=> D-Fructose 6-phosphate (R00771, EC 5.3.1.9). Catalysed by glucose-6-phosphate isomerase: C3E79_03425.
  D-Glucose 6-phosphate <=> 1D-myo-Inositol 3-phosphate (R07324, EC 5.5.1.4). Catalysed by myo-inositol-1-phosphate synthase: C3E79_03780.
  1D-myo-Inositol 3-phosphate <=> myo-Inositol. 1D-myo-Inositol 3-phosphate + H2O <=> myo-Inositol + Orthophosphate (R01187, EC 3.1.3.25). Catalysed by myo-inositol-1(or 4)-monophosphatase: C3E79_06385, C3E79_07315.
  Starch <=> D-Glucose 1-phosphate. Starch + Orthophosphate <=> Amylose + D-Glucose 1-phosphate (R02111, EC 2.4.1.1). Catalysed by glycogen phosphorylase: C3E79_07125; 4-alpha-glucanotransferase: malQ (C3E79_08245).
  Starch <=> Maltose + Dextrin. Starch <=> Dextrin + Maltose (R02112, EC 3.2.1.1, 3.2.1.133). Catalysed by cyclomaltodextrinase / maltogenic alpha-amylase / neopullulanase: C3E79_00270; maltose alpha-D-glucosyltransferase / alpha-amylase: treS (C3E79_08285).
  Maltodextrin <=> Maltose. Maltodextrin + H2O <=> Maltose (R11262, EC 3.2.1.1, 3.2.1.133). Catalysed by cyclomaltodextrinase / maltogenic alpha-amylase / neopullulanase: C3E79_00270; maltose alpha-D-glucosyltransferase / alpha-amylase: treS.
  L-Homoserine <=> O-Succinyl-L-homoserine. Succinyl-CoA + L-Homoserine <=> CoA + O-Succinyl-L-homoserine (R01777, EC 2.3.1.46). Catalysed by homoserine O-acetyltransferase/O-succinyltransferase: C3E79_02340.
  O-Succinyl-L-homoserine <=> Succinate + L-Cystathionine. O-Succinyl-L-homoserine + L-Cysteine <=> L-Cystathionine + Succinate (R03260, EC 2.5.1.48). Catalysed by cystathionine gamma-synthase: C3E79_08665.
  Succinate <=> Fumarate. Quinone + Succinate <=> Hydroquinone + Fumarate (R02164, EC 1.3.5.1). Catalysed by succinate dehydrogenase flavoprotein subunit: C3E79_01165; succinate dehydrogenase iron-sulfur subunit: C3E79_01170; succinate dehydrogenase cytochrome b subunit: C3E79_01160.
  L-Threonine <=> 2-Oxobutanoate. L-Threonine <=> 2-Oxobutanoate + Ammonia (R00996, EC 4.3.1.19). Catalysed by threonine dehydratase: C3E79_07425.
  Fe-coproporphyrin III <=> Coproporphyrin III. Fe-coproporphyrin III + 2 H+ <=> Coproporphyrin III + Fe2+ (R11329, EC 4.99.1.9). Catalysed by protoporphyrin/coproporphyrin ferrochelatase: C3E79_05675.
  Aminofructose 6-phosphate <=> Iminoerythrose 4-phosphate. Aminofructose 6-phosphate + D-Ribose 5-phosphate <=> Iminoerythrose 4-phosphate + Sedoheptulose 7-phosphate (R06590, EC 2.2.1.1). Catalysed by transketolase: C3E79_05800.
  AMP <=> ADP. ATP + AMP <=> 2 ADP (R00127, EC 2.7.4.3). Catalysed by adenylate kinase: C3E79_01900.
  IMP <=> 1-(5'-Phosphoribosyl)-5-formamido-4-imidazolecarboxamide. IMP + H2O <=> 1-(5'-Phosphoribosyl)-5-formamido-4-imidazolecarboxamide (R01127, EC 3.5.4.10). Catalysed by phosphoribosylaminoimidazolecarboxamide formyltransferase / IMP cyclohydrolase: purH (C3E79_03460).
  IMP <=> Xanthosine 5'-phosphate. IMP + NAD+ + H2O <=> Xanthosine 5'-phosphate + NADH + H+ (R01130, EC 1.1.1.205). Catalysed by IMP dehydrogenase: C3E79_02095, C3E79_02100.
  Xanthosine 5'-phosphate <=> Xanthine. Xanthosine 5'-phosphate + Diphosphate <=> Xanthine + 5-Phospho-alpha-D-ribose 1-diphosphate (R02142, EC 2.4.2.8). Catalysed by hypoxanthine phosphoribosyltransferase: hpt (C3E79_09435).
  Xanthosine 5'-phosphate <=> Xanthosine. Xanthosine 5'-phosphate + H2O <=> Xanthosine + Orthophosphate (R02719, EC 3.1.3.5). Catalysed by 5'-nucleotidase: C3E79_04070.
  Xanthosine <=> Xanthine. Xanthosine + H2O <=> Xanthine + D-Ribose (R02143, EC 3.2.2.1). Catalysed by purine nucleosidase: C3E79_04340.
  L-Asparagine <=> L-Aspartate. L-Asparagine + H2O <=> L-Aspartate + Ammonia (R00485, EC 3.5.1.1). Catalysed by L-asparaginase: C3E79_07490.
  Sulfate <=> Adenylyl sulfate. ATP + Sulfate <=> Diphosphate + Adenylyl sulfate (R00529, EC 2.7.7.4). Catalysed by sulfate adenylyltransferase subunit 1: C3E79_09850; sulfate adenylyltransferase subunit 2: C3E79_09855.
  L-Asparagine <=> L-Aspartate. ATP + L-Aspartate + L-Glutamine + H2O <=> AMP + Diphosphate + L-Asparagine + L-Glutamate (R00578, EC 6.3.5.4). Catalysed by asparagine synthase (glutamine-hydrolysing): asnB (C3E79_07695).
  (S)-Lactate <=> Pyruvate. (S)-Lactate + NAD+ <=> Pyruvate + NADH + H+ (R00703, EC 1.1.1.27). Catalysed by L-lactate dehydrogenase: C3E79_04345.
  5-Phosphoribosylamine <=> 5-Phospho-alpha-D-ribose 1-diphosphate. 5-Phosphoribosylamine + Diphosphate + L-Glutamate <=> L-Glutamine + 5-Phospho-alpha-D-ribose 1-diphosphate + H2O (R01072, EC 2.4.2.14). Catalysed by amidophosphoribosyltransferase: C3E79_09135.
  L-Leucine <=> 4-Methyl-2-oxopentanoate. L-Leucine + 2-Oxoglutarate <=> 4-Methyl-2-oxopentanoate + L-Glutamate (R01090, EC 2.6.1.42). Catalysed by branched-chain amino acid aminotransferase: C3E79_07715.
  Butanoyl-CoA <=> Crotonoyl-CoA. Butanoyl-CoA + FAD <=> FADH2 + Crotonoyl-CoA (R01175, EC 1.3.3.6). Catalysed by acyl-CoA oxidase: C3E79_07765.
  beta-D-Glucose <=> beta-D-Glucose 6-phosphate. ATP + beta-D-Glucose <=> ADP + beta-D-Glucose 6-phosphate (R01600, EC 2.7.1.2). Catalysed by glucokinase: C3E79_01425, C3E79_07645.
  beta-D-Glucose <=> beta-D-Glucose 6-phosphate. Polyphosphate + beta-D-Glucose <=> Polyphosphate + beta-D-Glucose 6-phosphate (R02187, EC 2.7.1.63). Catalysed by polyphosphate glucokinase: C3E79_06390.
  Apo-[acyl-carrier protein] <=> Acyl-carrier protein. CoA + Apo-[acyl-carrier protein] <=> Adenosine 3',5'-bisphosphate + Acyl-carrier protein (R01625, EC 2.7.8.7). Catalysed by holo-[acyl-carrier protein] synthase: C3E79_02635.
  alpha-D-Glucose <=> alpha-D-Glucose 6-phosphate. ATP + alpha-D-Glucose <=> ADP + alpha-D-Glucose 6-phosphate (R01786, EC 2.7.1.2). Catalysed by glucokinase: C3E79_01425, C3E79_07645.
  (S)-3-Hydroxybutanoyl-CoA <=> Acetoacetyl-CoA. (S)-3-Hydroxybutanoyl-CoA + NAD+ <=> Acetoacetyl-CoA + NADH + H+ (R01975, EC 1.1.1.35). Catalysed by 3-hydroxyacyl-CoA dehydrogenase: C3E79_04830, C3E79_09915, C3E79_10855.
  alpha-D-Glucose <=> alpha-D-Glucose 6-phosphate. Polyphosphate + alpha-D-Glucose <=> Polyphosphate + alpha-D-Glucose 6-phosphate (R02189, EC 2.7.1.63). Catalysed by polyphosphate glucokinase: C3E79_06390.
  N-Acetylornithine <=> N-Acetyl-L-glutamate 5-semialdehyde. N-Acetylornithine + 2-Oxoglutarate <=> N-Acetyl-L-glutamate 5-semialdehyde + L-Glutamate (R02283, EC 2.6.1.11). Catalysed by acetylornithine/N-succinyldiaminopimelate aminotransferase: C3E79_05220.
  (S)-3-Hydroxybutanoyl-CoA <=> Crotonoyl-CoA. (S)-3-Hydroxybutanoyl-CoA <=> Crotonoyl-CoA + H2O (R03026, EC 4.2.1.150, 4.2.1.17). Catalysed by enoyl-CoA hydratase: C3E79_03745; short-chain-enoyl-CoA hydratase: C3E79_08090.
  (S)-2-Methylbutanoyl-CoA <=> 2-Methylbut-2-enoyl-CoA. (S)-2-Methylbutanoyl-CoA + Acceptor <=> 2-Methylbut-2-enoyl-CoA + Reduced acceptor (R03172, EC 1.3.8.5). Catalysed by short-chain 2-methylacyl-CoA dehydrogenase: C3E79_02240.
  5-Phosphoribosylamine <=> 5'-Phosphoribosylglycinamide. ATP + 5-Phosphoribosylamine + Glycine <=> ADP + Orthophosphate + 5'-Phosphoribosylglycinamide (R04144, EC 6.3.4.13). Catalysed by phosphoribosylamine---glycine ligase: C3E79_09205.
  5'-Phosphoribosylglycinamide <=> 5'-Phosphoribosyl-N-formylglycinamide. 10-Formyltetrahydrofolate + 5'-Phosphoribosylglycinamide <=> Tetrahydrofolate + 5'-Phosphoribosyl-N-formylglycinamide (R04325, EC 2.1.2.2). Catalysed by phosphoribosylglycinamide formyltransferase 1: C3E79_03455.
  5'-Phosphoribosyl-N-formylglycinamide <=> 2-(Formamido)-N1-(5'-phosphoribosyl)acetamidine. ATP + 5'-Phosphoribosyl-N-formylglycinamide + L-Glutamine + H2O <=> ADP + Orthophosphate + 2-(Formamido)-N1-(5'-phosphoribosyl)acetamidine + L-Glutamate (R04463, EC 6.3.5.3). Catalysed by phosphoribosylformylglycinamidine synthase subunit PurS: C3E79_09160; phosphoribosylformylglycinamidine synthase subunit PurQ / glutaminase: C3E79_09155; phosphoribosylformylglycinamidine synthase subunit PurL: C3E79_09150.
  2-(Formamido)-N1-(5'-phosphoribosyl)acetamidine <=> Aminoimidazole ribotide. ATP + 2-(Formamido)-N1-(5'-phosphoribosyl)acetamidine <=> ADP + Orthophosphate + Aminoimidazole ribotide (R04208, EC 6.3.3.1). Catalysed by phosphoribosylformylglycinamidine cyclo-ligase: C3E79_09130.
  Aminoimidazole ribotide <=> 5-Carboxyamino-1-(5-phospho-D-ribosyl)imidazole. ATP + Aminoimidazole ribotide + HCO3- <=> ADP + Orthophosphate + 5-Carboxyamino-1-(5-phospho-D-ribosyl)imidazole (R07404, EC 6.3.4.18). Catalysed by 5-(carboxyamino)imidazole ribonucleotide synthase: C3E79_02650.
  5-Carboxyamino-1-(5-phospho-D-ribosyl)imidazole <=> 1-(5-Phospho-D-ribosyl)-5-amino-4-imidazolecarboxylate (R07405, EC 5.4.99.18). Catalysed by 5-(carboxyamino)imidazole ribonucleotide mutase: purE (C3E79_02655).
  1-(5-Phospho-D-ribosyl)-5-amino-4-imidazolecarboxylate <=> 1-(5'-Phosphoribosyl)-5-amino-4-(N-succinocarboxamide)-imidazole. ATP + 1-(5-Phospho-D-ribosyl)-5-amino-4-imidazolecarboxylate + L-Aspartate <=> ADP + Orthophosphate + 1-(5'-Phosphoribosyl)-5-amino-4-(N-succinocarboxamide)-imidazole (R04591, EC 6.3.2.6). Catalysed by phosphoribosylaminoimidazole-succinocarboxamide synthase: C3E79_09185.
  1-(5'-Phosphoribosyl)-5-amino-4-(N-succinocarboxamide)-imidazole <=> 1-(5'-Phosphoribosyl)-5-amino-4-imidazolecarboxamide. 1-(5'-Phosphoribosyl)-5-amino-4-(N-succinocarboxamide)-imidazole <=> Fumarate + 1-(5'-Phosphoribosyl)-5-amino-4-imidazolecarboxamide (R04559, EC 4.3.2.2). Catalysed by adenylosuccinate lyase: C3E79_09195.
  1-(5'-Phosphoribosyl)-5-amino-4-imidazolecarboxamide <=> 1-(5'-Phosphoribosyl)-5-formamido-4-imidazolecarboxamide. 10-Formyltetrahydrofolate + 1-(5'-Phosphoribosyl)-5-amino-4-imidazolecarboxamide <=> Tetrahydrofolate + 1-(5'-Phosphoribosyl)-5-formamido-4-imidazolecarboxamide (R04560, EC 2.1.2.3). Catalysed by phosphoribosylaminoimidazolecarboxamide formyltransferase / IMP cyclohydrolase: purH.
  5'-Phosphoribosylglycinamide <=> 5'-Phosphoribosyl-N-formylglycinamide. Formate + ATP + 5'-Phosphoribosylglycinamide <=> ADP + Orthophosphate + 5'-Phosphoribosyl-N-formylglycinamide (R06974, EC 6.3.1.21). Catalysed by phosphoribosylglycinamide formyltransferase 2: C3E79_09660.
  (2S,3S)-3-Hydroxy-2-methylbutanoyl-CoA <=> 2-Methylacetoacetyl-CoA. (2S,3S)-3-Hydroxy-2-methylbutanoyl-CoA + NAD+ <=> 2-Methylacetoacetyl-CoA + NADH + H+ (R04203, EC 1.1.1.35). Catalysed by 3-hydroxyacyl-CoA dehydrogenase: C3E79_04830, C3E79_09915, C3E79_10855.
  (2S,3S)-3-Hydroxy-2-methylbutanoyl-CoA <=> 2-Methylbut-2-enoyl-CoA. (2S,3S)-3-Hydroxy-2-methylbutanoyl-CoA <=> 2-Methylbut-2-enoyl-CoA + H2O (R04204, EC 4.2.1.17). Catalysed by enoyl-CoA hydratase: C3E79_03745.
  2-Octaprenyl-6-methoxy-1,4-benzoquinone <=> 2-Octaprenyl-3-methyl-6-methoxy-1,4-benzoquinone. 2-Octaprenyl-6-methoxy-1,4-benzoquinone + S-Adenosyl-L-methionine <=> 2-Octaprenyl-3-methyl-6-methoxy-1,4-benzoquinone + S-Adenosyl-L-homocysteine (R04990). Catalysed by demethylmenaquinone methyltransferase / 2-methoxy-6-polyprenyl-1,4-benzoquinol methylase: C3E79_01530.
  Very-long-chain acyl-CoA <=> Very-long-chain alpha-carboxyacyl-CoA. ATP + Very-long-chain acyl-CoA + HCO3- <=> ADP + Orthophosphate + Very-long-chain alpha-carboxyacyl-CoA (R13256, EC 6.4.1.-). Catalysed by acetyl-CoA/propionyl-CoA/long-chain acyl-CoA carboxylase, biotin carboxylase, biotin carboxyl carrier protein: C3E79_02525, C3E79_03655; long-chain acyl-CoA carboxylase carboxyl transferase subunit: C3E79_10450; propionyl-CoA/long-chain acyl-CoA carboxylase carboxyl transferase subunit: C3E79_02560, C3E79_02630; acyl-CoA carboxylase epsilon subunit: C3E79_02555.
  Meromycolic acid <=> Meromycoloyl-[acp Pks13]. ATP + Meromycolic acid + Acyl-carrier protein <=> AMP + Diphosphate + Meromycoloyl-[acp Pks13] (R13274, EC 6.2.1.-). Catalysed by fatty acyl-AMP ligase FadD32: C3E79_10460.
  Trehalose mycolic-beta-ketoester <=> Trehalose monomycolate. Trehalose monomycolate + NADP+ <=> Trehalose mycolic-beta-ketoester + NADPH + H+ (R13276). Catalysed by mycolic acid reductase: C3E79_08760.
  Trehalose monomycolate <=> Trehalose dimycolate + alpha,alpha-Trehalose. 2 Trehalose monomycolate <=> alpha,alpha-Trehalose + Trehalose dimycolate (R13277, EC 2.3.1.122). Catalysed by diacylglycerol O-acyltransferase / trehalose O-mycolyltransferase / mycolyltransferase Ag85: C3E79_10485.
  Links Sinigrin and Sinigrin-6-phosphate. Sinigrin + Protein N(pi)-phospho-L-histidine <=> Sinigrin-6-phosphate + Protein histidine (R13791, EC 2.7.1.-). Catalysed by beta-glucoside PTS system EIICBA component: C3E79_09375.
  UDP-glucose <=> D-Glucose 1-phosphate. UTP + D-Glucose 1-phosphate <=> Diphosphate + UDP-glucose (R00289, EC 2.7.7.9). Catalysed by UTP--glucose-1-phosphate uridylyltransferase: C3E79_03550.
  Sucrose <=> D-Fructose. Sucrose + H2O <=> D-Fructose + D-Glucose (R00801, EC 3.2.1.26). Catalysed by beta-fructofuranosidase: C3E79_04255.
  UDP-glucose <=> alpha,alpha'-Trehalose 6-phosphate. UDP-glucose + alpha-D-Glucose 6-phosphate <=> UDP + alpha,alpha'-Trehalose 6-phosphate (R02737, EC 2.4.1.15). Catalysed by trehalose 6-phosphate synthase: C3E79_09245.
  alpha,alpha'-Trehalose 6-phosphate <=> alpha,alpha-Trehalose. alpha,alpha'-Trehalose 6-phosphate + H2O <=> alpha,alpha-Trehalose + Orthophosphate (R02778, EC 3.1.3.12). Catalysed by trehalose 6-phosphate phosphatase: C3E79_09255.
  Links UDP-glucose and UDP-6-sulfoquinovose. UDP-glucose + Sulfite <=> UDP-6-sulfoquinovose + H2O (R05775, EC 3.13.1.1). Catalysed by UDP-sulfoquinovose synthase: C3E79_03700.
  Enzyme N6-(dihydrolipoyl)lysine + NAD+ <=> Enzyme N6-(lipoyl)lysine + NADH + H+ (R07618, EC 1.8.1.4). Catalysed by dihydrolipoyl dehydrogenase: lpdA.

Other genes on the map:
  C3E79_10455: polyketide synthase [K12437]

Name of this pathway: Biosynthesis of secondary metabolites - Corynebacterium liangguodongii
KEGG pathway clia01110

Modules complete in this genome:
  Valine/isoleucine biosynthesis, pyruvate => valine / 2-oxobutanoate => isoleucine (M00019)
  Cysteine biosynthesis, serine => cysteine (M00021)
  Tryptophan biosynthesis, chorismate => tryptophan (M00023)
  Histidine biosynthesis, PRPP => histidine (M00026)
  Glyoxylate cycle (M00012)
  Pantothenate biosynthesis, valine/L-aspartate => pantothenate (M00119)
  Threonine biosynthesis, aspartate => homoserine => threonine (M00018)
  Leucine biosynthesis, 2-oxoisovalerate => 2-oxoisocaproate (M00432)
  dTDP-L-Rha biosynthesis, Glc-1P => dTDP-L-Rha (M00793)

Related pathways:
  Glycolysis / Gluconeogenesis; Citrate cycle (TCA cycle); Pentose phosphate pathway; Ubiquinone and other terpenoid-quinone biosynthesis; Arginine biosynthesis; Purine metabolism; Alanine, aspartate and glutamate metabolism; Glycine, serine and threonine metabolism; Monobactam biosynthesis; Cysteine and methionine metabolism; Valine, leucine and isoleucine degradation; Valine, leucine and isoleucine biosynthesis; Lysine biosynthesis; Carbapenem biosynthesis; Histidine metabolism; Tryptophan metabolism; Phenylalanine, tyrosine and tryptophan biosynthesis; Novobiocin biosynthesis; Cyanoamino acid metabolism; Starch and sucrose metabolism; Streptomycin biosynthesis; Polyketide sugar unit biosynthesis; Acarbose and validamycin biosynthesis; Glycerophospholipid metabolism; alpha-Linolenic acid metabolism; Glyoxylate and dicarboxylate metabolism; Butanoate metabolism; Riboflavin metabolism; Pantothenate and CoA biosynthesis; Porphyrin metabolism; Terpenoid backbone biosynthesis; Biosynthesis of various antibiotics
